O-glycan degradation in Aeromonas veronii AER39
Subsystem of AGORA2 Aeromonas veronii AER39, a genome-scale metabolic model of Aeromonas veronii AER39, version 2.01. It holds 5 reactions and 3 genes.

1. GD1b synthase (GD1BS)
   CMP-N-acetyl-beta-neuraminate(2-) + ganglioside GM1 ⇌ CMP + GD1b + H+  (cytosol)
   Genes: HMPREF1167_RS14565 or WP_005338839.1

2. GD2 synthase (GD2S)
   N-Acetyl-D-galactosaminyl-1,4-beta-N-acetylneuraminyl-2,3-alpha-D- galactosyl-1,4-beta-D-glucosylceramide + CMP-N-acetyl-beta-neuraminate(2-) ⇌ CMP + GD2 + H+  (cytosol)
   Genes: HMPREF1167_RS14565 or WP_005338839.1

3. GQ1 synthase (GQ1S)
   CMP-N-acetyl-beta-neuraminate(2-) + GT1a ⇌ CMP + GQ1 + H+  (cytosol)
   Genes: HMPREF1167_RS14565 or WP_005338839.1

4. GT1b synthase (GT1BS)
   CMP-N-acetyl-beta-neuraminate(2-) + N-acetylneuraminosyl-D-galactosyl-N-acetyl-D-galactosaminyl-(N-acetylneuraminosyl)-D-galactosyl-D-glucosylceramide dianion ⇌ CMP + GT1b + H+  (cytosol)
   Genes: WP_005338839.1 or HMPREF1167_RS14565

5. Sialidase, Cytosol (Neu2) (NEU23)
   GT1b + H2O → N-acetylneuraminate + GD1b  (cytosol)
   Genes: HMPREF1167_RS01340

Genes: HMPREF1167_RS14565, WP_005338839.1, HMPREF1167_RS01340